5-oxo-L-proline metabolism in Pseudomonas putida KT2440
Subsystem of Generated from BioCyc Pathway/Genome Database (SystemsBioinformatics/pub-data), a genome-scale metabolic model of Pseudomonas putida KT2440. It holds 6 reactions and 3 genes.

1. RXN-19022
   gamma-L-glutamyl 5-phosphate => 5-oxo-L-proline + phosphate + H+  (CCO-CYTOSOL)
   Note: BIOCYC: RXN-19022

2. 5-OXOPROLINASE-ATP-HYDROLYSING-RXN (_5-OXOPROLINASE-ATP-HYDROLYSING-RXN), EC 3.5.2.9
   5-oxo-L-proline + 2 H2O + ATP => L-glutamate + phosphate + ADP + H+  (CCO-CYTOSOL)
   Genes: (PP_4176) or (PP_3514) or (PP_3515)
   Note: BIOCYC: 5-OXOPROLINASE-ATP-HYDROLYSING-RXN

3. RXN-19145, EC 2.3.2.5
   an N-terminal L-glutaminyl-[protein] => an N-terminal 5-oxo-L-prolyl-[protein] + ammonium  (CCO-CYTOSOL)
   Note: BIOCYC: RXN-19145

4. 5-oxoprolyl-peptidase (PYROGLUTAMYL-PEPTIDASE-I-RXN), EC 3.4.19.3
   an N-terminal 5-oxo-L-prolyl-[protein] + H2O => a protein + 5-oxo-L-proline + H+  (CCO-CYTOSOL)
   Note: BIOCYC: PYROGLUTAMYL-PEPTIDASE-I-RXN

5. RXN-19146
   an N-terminal L-glutamyl-[protein] => an N-terminal 5-oxo-L-prolyl-[protein] + H2O  (CCO-CYTOSOL)
   Note: BIOCYC: RXN-19146

6. RXNQT-4304 (RXN-19024), EC 4.3.2.7
   glutathione => L-cysteinylglycine + 5-oxo-L-proline  (CCO-CYTOSOL)
   Note: BIOCYC: RXN-19024